Ubiquinone and other terpenoid-quinone biosynthesis in Salmonella enterica subsp enterica serovar Agona str 04 O 05
Subsystem of AGORA2 Salmonella enterica subsp enterica serovar Agona str 04 O 05, a genome-scale metabolic model of Salmonella enterica subsp enterica serovar Agona str 04 O 05, version 2.01. It holds 24 reactions and 18 genes.

reaction | equation | compartment | EC | gene rule | PMID
2OMMBOX: oxidoreductase | 2-Octaprenyl-3-methyl-6-methoxy-1,4-benzoquinone + NADPH + O2 → H2O + NADP+ + 2-Octaprenyl-3-methyl-5-hydroxy-6-methoxy-1,4-benzoquinone | cytosol | 1.14.13.- | 1265657.3.606_16.peg | -
DMQMT2: 3-demethylubiquinone-9 3-o-methyltransferase | S-Adenosyl-L-methionine + 2-Octaprenyl-3-methyl-5-hydroxy-6-methoxy-1,4-benzoquinone ⇌ S-Adenosyl-L-homocysteine + Ubiquinone-8 | cytosol | 2.1.1.64 | 1265657.3.1262_11.peg or 1265657.3.1262_11.peg or 1265657.3.3425_11.peg or 1265657.3.3425_11.peg | -
AMMQT8r: S-adenosylmethione:2-demthylmenaquinone methyltransferase (menaquinone 8) | 2-Demethylmenaquinone 8 + S-Adenosyl-L-methionine ⇌ S-Adenosyl-L-homocysteine + H+ + Menaquinone 8 | cytosol | - | 1265657.3.1097.peg | -
AMMQLT8: S-adenosylmethione:2-demthylmenaquinole methyltransferase (menaquinone 8) | 2-Demethylmenaquinol 8 + S-Adenosyl-L-methionine → S-Adenosyl-L-homocysteine + H+ + Menaquinol 8 | cytosol | 2.1.1.163 | - | -
CHRPL: Chorismate pyruvate lyase | chorismate → 4-hydroxybenzoate + Pyruvate | cytosol | 4.1.3.40 | 1265657.3.1627_1.peg | -
HBZOPT: Hydroxybenzoate octaprenyltransferase | 4-hydroxybenzoate + all-trans-Octaprenyl diphosphate → 3-Octaprenyl-4-hydroxybenzoate + Diphosphate | cytosol | 2.5.1.39 | 1265657.3.1626_4.peg | -
OPHBDC: Octaprenyl-hydroxybenzoate decarboxylase | 3-Octaprenyl-4-hydroxybenzoate + H+ → 2-Octaprenylphenol + CO2 | cytosol | 4.1.1.- | 1265657.3.1105_6.peg | -
NOPHMO: R04987 | 2-Octaprenylphenol + H+ + NADPH + O2 → 2-Octaprenyl-6-hydroxyphenol + H2O + NADP+ | cytosol | 1.14.13.- | 1265657.3.261.peg | -
OHPHM: 2-octaprenyl-6-hydroxyphenol methylase | 2-Octaprenyl-6-hydroxyphenol + S-Adenosyl-L-methionine → 2-Octaprenyl-6-methoxyphenol + S-Adenosyl-L-homocysteine + H+ | cytosol | 2.1.1.222, 2.1.1.64 | 1265657.3.1262_11.peg or 1265657.3.1262_11.peg or 1265657.3.3425_11.peg or 1265657.3.3425_11.peg | -
2OMPHH: 2-octaprenyl-6-methoxyphenol hydroxylase | 2-Octaprenyl-6-methoxyphenol + O2 → 2-Octaprenyl-6-methoxy-1,4-benzoquinone + H2O | cytosol | 1.14.13.- | 1265657.3.263.peg | -
OMPHHX3: 2-octaprenyl-6-methoxyphenol hydroxylase (anaerobic) | 2-Octaprenyl-6-methoxyphenol + 2 ATP + 3 H2O + NAD+ → 2-Octaprenyl-6-methoxy-1,4-benzoquinol + 2 ADP + 3 H+ + NADH + 2 phosphate | cytosol | 1.14.13.- | - | -
OMBZLM: 2-Octaprenyl-6-methoxy-benzoquinol methylase | 2-Octaprenyl-6-methoxy-1,4-benzoquinol + S-Adenosyl-L-methionine → 2-Octaprenyl-3-methyl-6-methoxy- 1,4-benzoquinol + S-Adenosyl-L-homocysteine + H+ | cytosol | 2.1.1.201 | - | -
OMMBLHX3: 2-Octaprenyl-3-methyl-6-methoxy-1,4-benzoquinol hydroxylase (anaerobic) | 2-Octaprenyl-3-methyl-6-methoxy- 1,4-benzoquinol + 2 ATP + 3 H2O + NAD+ → 2-Octaprenyl-3-methyl-5-hydroxy-6-methoxy-1,4-benzoquinol + 2 ADP + 3 H+ + NADH + 2 phosphate | cytosol | 1.14.13.- | - | -
DMQMT: 3-Dimethylubiquinonol 3-methyltransferase | 2-Octaprenyl-3-methyl-5-hydroxy-6-methoxy-1,4-benzoquinol + S-Adenosyl-L-methionine → S-Adenosyl-L-homocysteine + H+ + Ubiquinol-8 | cytosol | 2.1.1.64 | - | -
OPHHX3: 2-Octaprenylphenol hydroxylase (anaerobic) | 2-Octaprenylphenol + 2 ATP + 3 H2O + NAD+ → 2-Octaprenyl-6-hydroxyphenol + 2 ADP + 3 H+ + NADH + 2 phosphate | cytosol | - | - | -
ICHORS: isochorismate synthase | chorismate ⇌ Isochorismate | cytosol | 5.4.99.6 | 1265657.3.1297.peg | -
SEPHCHS: 2-succinyl-5-enolpyruvyl-6-hydroxy-3-cyclohexene-1-carboxylic-acid synthase | 2-Oxoglutarate + H+ + Isochorismate → 2-Succinyl-5-enolpyruvyl-6-hydroxy-3-cyclohexene-1-carboxylate + CO2 | cytosol | 2.2.1.9 | 1265657.3.1296.peg | -
SHCHCS3: 2-succinyl-6-hydroxy-2,4-cyclohexadiene-1-carboxylate synthase | 2-Succinyl-5-enolpyruvyl-6-hydroxy-3-cyclohexene-1-carboxylate → 2-Succinyl-6-hydroxy-2,4-cyclohexadiene-1-carboxylate + Pyruvate | cytosol | 4.2.99.20 | 1265657.3.1295.peg | -
SUCBZS: O-succinylbenzoate-CoA synthase | 2-Succinyl-6-hydroxy-2,4-cyclohexadiene-1-carboxylate → H2O + o-Succinylbenzoate | cytosol | 4.2.1.- | 1265657.3.1293.peg | -
SUCBZL: o-succinylbenzoate-CoA ligase | ATP + CoA + o-Succinylbenzoate → AMP + Diphosphate + O-Succinylbenzoyl-CoA | cytosol | 6.2.1.26 | 1265657.3.1292.peg | -
DHNAS: 1,4-dihydroxy-2-naphthoyl-CoA synthase | H+ + O-Succinylbenzoyl-CoA → 1,4-Dihydroxy-2-naphthoyl-CoA + H2O | cytosol | - | SA04_RS12895 | -
NCOAH: 1,4-dihydroxy-2-naphthoyl-CoA hydrolase | 1,4-Dihydroxy-2-naphthoyl-CoA + H2O → CoA + 1,4-Dihydroxy-2-naphthoate + H+ | cytosol | - | 1265657.3.481.peg | -
DHNAOT: 1,4-dihydroxy-2-naphthoate octaprenyltransferase | 1,4-Dihydroxy-2-naphthoate + all-trans-Octaprenyl diphosphate → 2-Demethylmenaquinone 8 + CO2 + H+ + Diphosphate | cytosol | - | 1265657.3.3019.peg | -
NPHS: naphthoate synthase | O-Succinylbenzoyl-CoA → CoA + 1,4-Dihydroxy-2-naphthoate | cytosol | 4.1.3.36 | 1265657.3.1294.peg | -

Genes: 1265657.3.606_16.peg, 1265657.3.263.peg, 1265657.3.1097.peg, 1265657.3.1627_1.peg, 1265657.3.3019.peg, SA04_RS12895, 1265657.3.1262_11.peg, 1265657.3.3425_11.peg, 1265657.3.1626_4.peg, 1265657.3.1297.peg, 1265657.3.481.peg, 1265657.3.261.peg, 1265657.3.1294.peg, 1265657.3.1105_6.peg, 1265657.3.1296.peg, 1265657.3.1295.peg, 1265657.3.1292.peg, 1265657.3.1293.peg